Glycine, serine, alanine, and threonine metabolism in an organism or community that the file does not name
Subsystem of Oleispira_sp_MAG_04_testmultiplegenomes (TheMEMOLab/SalmonMicrobialGenomeAtlas_SMGA), a genome-scale metabolic model of an organism or community that the file does not name. It holds 18 reactions and 21 genes.

reaction | equation | compartment | EC | gene rule | PMID
Aminoacetone:Oxygen Oxidoreductase (Deaminating) (Flavin-Containing) | ammonioacetone + H2O + O2 => Hydrogen peroxide + methylglyoxal + Ammonium | cytosol | 1.4.3.21, 1.4.3.4, 1.4.3.6 | Oleispira_sp._MAG_04__testmultiplegenomes.RAST.CDS.1326 | -
aspartate kinase, irreversible | L-aspartate + ATP => 4-Phospho-L-aspartate + ADP | cytosol | - | Oleispira_sp._MAG_04__testmultiplegenomes.RAST.CDS.3571 or Oleispira_sp._MAG_04__testmultiplegenomes.RAST.CDS.3415 | -
aspartate-semialdehyde dehydrogenase | L-Aspartate 4-semialdehyde + NADP+ + phosphate <=> 4-Phospho-L-aspartate + H+ + NADPH | cytosol | 1.2.1.11 | Oleispira_sp._MAG_04__testmultiplegenomes.RAST.CDS.3287 | -
choline dehydrogenase | Choline + NAD+ => betaine aldehyde + H+ + NADH | cytosol | 1.1.1, 1.1.1.1 | Oleispira_sp._MAG_04__testmultiplegenomes.RAST.CDS.2063 or Oleispira_sp._MAG_04__testmultiplegenomes.RAST.CDS.3026 | -
betaine-aldehyde dehydrogenase | betaine aldehyde + H2O + NAD+ => glycine betaine + 2 H+ + NADH | cytosol | 1.2.1.8 | Oleispira_sp._MAG_04__testmultiplegenomes.RAST.CDS.2062 | -
betaine-aldehyde dehydrogenase | betaine aldehyde + H2O + NADP+ => glycine betaine + 2 H+ + NADPH | cytosol | 1.2.1.8 | Oleispira_sp._MAG_04__testmultiplegenomes.RAST.CDS.2062 | -
homoserine dehydrogenase (NADH) | L-homoserine + NAD+ <=> L-Aspartate 4-semialdehyde + H+ + NADH | cytosol | - | Oleispira_sp._MAG_04__testmultiplegenomes.RAST.CDS.812 | -
homoserine dehydrogenase (NADPH) | L-homoserine + NADP+ <=> L-Aspartate 4-semialdehyde + H+ + NADPH | cytosol | 1.1.1.3 | Oleispira_sp._MAG_04__testmultiplegenomes.RAST.CDS.812 | -
homoserine kinase | ATP + L-homoserine => ADP + H+ + O-phosphonato-L-homoserine(2-) | cytosol | 2.7.1.39 | Oleispira_sp._MAG_04__testmultiplegenomes.RAST.CDS.3257 or Oleispira_sp._MAG_04__testmultiplegenomes.RAST.CDS.1928 | -
Threonine Synthase | H2O + O-phosphonato-L-homoserine(2-) => phosphate + L-threonine | cytosol | 4.2.3.1 | Oleispira_sp._MAG_04__testmultiplegenomes.RAST.CDS.813 | -
L-Threonine Deaminase | L-threonine => 2-Oxobutanoate + Ammonium | cytosol | 4.3.1.19 | Oleispira_sp._MAG_04__testmultiplegenomes.RAST.CDS.2079 | -
3-Phospho-D-glycerateNAD+ 2-oxidoreductase | 3-Phospho-D-glycerate + NAD+ <=> 3-phosphonatooxypyruvate(3-) + H+ + NADH | cytosol | - | Oleispira_sp._MAG_04__testmultiplegenomes.RAST.CDS.2033 | -
Phosphoserine Transaminase | 3-phosphonatooxypyruvate(3-) + L-glutamate => 2-Oxoglutarate + O-Phospho-L-serine | cytosol | 2.6.1.52 | Oleispira_sp._MAG_04__testmultiplegenomes.RAST.CDS.2232 | -
Phosphoserine Phosphatase (L-Serine) | H2O + O-Phospho-L-serine => phosphate + L-serine | cytosol | 3.1.3.3 | Oleispira_sp._MAG_04__testmultiplegenomes.RAST.CDS.3098 or Oleispira_sp._MAG_04__testmultiplegenomes.RAST.CDS.3257 or Oleispira_sp._MAG_04__testmultiplegenomes.RAST.CDS.235 or Oleispira_sp._MAG_04__testmultiplegenomes.RAST.CDS.2039 | -
Glycine Hydroxymethyltransferase, Reversible | L-serine + 5,6,7,8-Tetrahydrofolate <=> Glycine + H2O + 5,10-Methylenetetrahydrofolate | cytosol | 2.1.2.1 | Oleispira_sp._MAG_04__testmultiplegenomes.RAST.CDS.2396 | -
5-aminolevulinate synthase | Glycine + H+ + Succinyl-CoA => 5-Amino-4-oxopentanoate + CO2 + CoA | cytosol | - | - | -
glycine-cleavage complex | Glycine + H+ + Lipoylprotein => S-Aminomethyldihydrolipoylprotein + CO2 | cytosol | 1.4.4.2 | Oleispira_sp._MAG_04__testmultiplegenomes.RAST.CDS.803 | -
glycine cleavage complex | S-Aminomethyldihydrolipoylprotein + 5,6,7,8-Tetrahydrofolate => Dihydrolipolprotein + 5,10-Methylenetetrahydrofolate + Ammonium | cytosol | 2.1.2.10 | Oleispira_sp._MAG_04__testmultiplegenomes.RAST.CDS.805 and Oleispira_sp._MAG_04__testmultiplegenomes.RAST.CDS.804 | -